Pathway: Pentose and glucuronate interconversions - Treponema paraluiscuniculi L2
KEGG pathway tpaa00040
Organism: Treponema paraluiscuniculi L2 (Prokaryotes > Bacteria > Spirochaetota > Treponema)
Genes are placed on KEGG's reference pathway by orthology. The organism may not use every step.
Only part of this genome's gene assignments is listed here.
Class: Metabolism > Carbohydrate metabolism

Reactions
* D-Ribulose 5-phosphate <=> D-Xylulose 5-phosphate (R01529, EC 5.1.3.1). Catalysed by ribulose-phosphate 3-epimerase: rpe (TPLL2_0945).
